Lipoic acid metabolism - Bordetella pertussis Tohama I
KEGG pathway bpe00785
Organism: Bordetella pertussis Tohama I (Prokaryotes > Bacteria > Betaproteobacteria > Bordetella)
Projected from a reference pathway through KEGG orthologs, so not all of it need apply to this organism.
Class: Metabolism > Metabolism of cofactors and vitamins

## Pyruvate oxidation, pyruvate => acetyl-CoA (module M00307, complete in this genome)
Step 1: Pyruvate + Thiamin diphosphate => 2-(alpha-Hydroxyethyl)thiamine diphosphate. Pyruvate + Thiamin diphosphate <=> 2-(alpha-Hydroxyethyl)thiamine diphosphate + CO2 (R00014, EC 1.2.4.1). Catalysed by pyruvate dehydrogenase E1 component: aceE (BP0993), aceE (BP1121).
Step 2: 2-(alpha-Hydroxyethyl)thiamine diphosphate + Enzyme N6-(lipoyl)lysine <=> [Dihydrolipoyllysine-residue acetyltransferase] S-acetyldihydrolipoyllysine + Thiamin diphosphate (R03270, EC 1.2.4.1). Catalysed by pyruvate dehydrogenase E1 component: aceE.
Step 3: [Dihydrolipoyllysine-residue acetyltransferase] S-acetyldihydrolipoyllysine => Acetyl-CoA + Enzyme N6-(dihydrolipoyl)lysine. Acetyl-CoA + Enzyme N6-(dihydrolipoyl)lysine <=> CoA + [Dihydrolipoyllysine-residue acetyltransferase] S-acetyldihydrolipoyllysine (R02569, EC 2.3.1.12). Catalysed by pyruvate dehydrogenase E2 component (dihydrolipoyllysine-residue acetyltransferase): aceF (BP0994).
- Alternative to steps 1-3: Pyruvate => Acetyl-CoA. Pyruvate + CoA + NAD+ <=> Acetyl-CoA + CO2 + NADH + H+ (R00209, EC 1.2.1.104). Catalysed by pyruvate dehydrogenase E1 component: aceE; dihydrolipoyl dehydrogenase: BP1729, lpdA (BP0995), odhL (BP1126), lpdA (BP0618); pyruvate dehydrogenase E2 component (dihydrolipoyllysine-residue acetyltransferase): aceF.
Step 4: Enzyme N6-(dihydrolipoyl)lysine <=> Enzyme N6-(lipoyl)lysine. Enzyme N6-(dihydrolipoyl)lysine + NAD+ <=> Enzyme N6-(lipoyl)lysine + NADH + H+ (R07618, EC 1.8.1.4). Catalysed by dihydrolipoyl dehydrogenase: BP1729, lpdA, odhL.

## Lipoic acid biosynthesis, plants and bacteria, octanoyl-ACP => dihydrolipoyl-E2/H (module M00881, complete in this genome)
Step 1: Octanoyl-[acp] => [Lipoyl-carrier protein E2]-N6-octanoyl-L-lysine. Octanoyl-[acp] + Lipoyl-carrier protein E2 <=> [Lipoyl-carrier protein E2]-N6-octanoyl-L-lysine + Acyl-carrier protein (R12427, EC 2.3.1.181). Catalysed by lipoyl(octanoyl) transferase: lipB (BP0105).
Step 2: [Lipoyl-carrier protein E2]-N6-octanoyl-L-lysine => Enzyme N6-(dihydrolipoyl)lysine. [Lipoyl-carrier protein E2]-N6-octanoyl-L-lysine + [Fe-S] cluster scaffold protein carrying a [4Fe-4S]2+ cluster + 2 S-Adenosyl-L-methionine + 2 Reduced [2Fe-2S] ferredoxin + 8 H+ <=> Enzyme N6-(dihydrolipoyl)lysine + [Fe-S] cluster scaffold protein + 2 Hydrogen sulfide + 4 Fe2+ + 2 L-Methionine + 2 5'-Deoxyadenosine + 2 Oxidized [2Fe-2S] ferredoxin (R12423, EC 2.8.1.8). Catalysed by lipoyl synthase: lipA (BP0106).
Step 3: From the substrate of step 1: Octanoyl-[acp] => [Glycine cleavage system H]-N6-octanoyl-L-lysine. Octanoyl-[acp] + Glycine cleavage system H <=> [Glycine cleavage system H]-N6-octanoyl-L-lysine + Acyl-carrier protein (R12428, EC 2.3.1.181). Catalysed by lipoyl(octanoyl) transferase: lipB.
Step 4: [Glycine cleavage system H]-N6-octanoyl-L-lysine => Dihydrolipoylprotein. [Glycine cleavage system H]-N6-octanoyl-L-lysine + [Fe-S] cluster scaffold protein carrying a [4Fe-4S]2+ cluster + 2 S-Adenosyl-L-methionine + 2 Reduced [2Fe-2S] ferredoxin + 8 H+ <=> Dihydrolipoylprotein + [Fe-S] cluster scaffold protein + 2 Hydrogen sulfide + 4 Fe2+ + 2 L-Methionine + 2 5'-Deoxyadenosine + 2 Oxidized [2Fe-2S] ferredoxin (R12424, EC 2.8.1.8). Catalysed by lipoyl synthase: lipA.

## Glycine cleavage system (module M00621, complete in this genome)
Step 1: Glycine + Lipoylprotein <=> [Protein]-S8-aminomethyldihydrolipoyllysine + CO2 (R03425, EC 1.4.4.2). Catalysed by glycine cleavage system P protein (glycine dehydrogenase): gcvP (BP0197).
Step 2: [Protein]-S8-aminomethyldihydrolipoyllysine + Tetrahydrofolate <=> Dihydrolipoylprotein + 5,10-Methylenetetrahydrofolate + Ammonia (R04125, EC 2.1.2.10). Catalysed by glycine cleavage system T protein (aminomethyltransferase): gcvT (BP0195).
Step 3: Dihydrolipoylprotein <=> Lipoylprotein. Dihydrolipoylprotein + NAD+ <=> Lipoylprotein + NADH + H+ (R03815, EC 1.8.1.4). Catalysed by dihydrolipoyl dehydrogenase: BP1729, lpdA, odhL.
Step 4: From the substrate of step 2: Glycine + Tetrahydrofolate => Ammonia + 5,10-Methylenetetrahydrofolate. Glycine + Tetrahydrofolate + NAD+ <=> 5,10-Methylenetetrahydrofolate + Ammonia + CO2 + NADH + H+ (R01221, EC 1.4.1.27). Catalysed by glycine cleavage system P protein (glycine dehydrogenase): gcvP; dihydrolipoyl dehydrogenase: BP1729, lpdA, odhL; glycine cleavage system T protein (aminomethyltransferase): gcvT; glycine cleavage system H protein: gcvH (BP0196).

## Further reactions
- 2-Oxoglutarate + Thiamin diphosphate => 3-Carboxy-1-hydroxypropyl-ThPP. 2-Oxoglutarate + Thiamin diphosphate <=> 3-Carboxy-1-hydroxypropyl-ThPP + CO2 (R00621, EC 1.2.4.2). Catalysed by 2-oxoglutarate dehydrogenase E1 component: odhA (BP1124).
- 3-Carboxy-1-hydroxypropyl-ThPP + Enzyme N6-(lipoyl)lysine <=> [Dihydrolipoyllysine-residue succinyltransferase] S-succinyldihydrolipoyllysine + Thiamin diphosphate (R03316, EC 1.2.4.2). Catalysed by 2-oxoglutarate dehydrogenase E1 component: odhA.
- [Dihydrolipoyllysine-residue succinyltransferase] S-glutaryldihydrolipoyllysine => Enzyme N6-(dihydrolipoyl)lysine + Glutaryl-CoA. Glutaryl-CoA + Enzyme N6-(dihydrolipoyl)lysine <=> CoA + [Dihydrolipoyllysine-residue succinyltransferase] S-glutaryldihydrolipoyllysine (R02571, EC 2.3.1.61). Catalysed by 2-oxoglutarate dehydrogenase E2 component (dihydrolipoamide succinyltransferase): odhB (BP1125).
- [Dihydrolipoyllysine-residue succinyltransferase] S-succinyldihydrolipoyllysine => Succinyl-CoA + Enzyme N6-(dihydrolipoyl)lysine. Succinyl-CoA + Enzyme N6-(dihydrolipoyl)lysine <=> CoA + [Dihydrolipoyllysine-residue succinyltransferase] S-succinyldihydrolipoyllysine (R02570, EC 2.3.1.61). Catalysed by 2-oxoglutarate dehydrogenase E2 component (dihydrolipoamide succinyltransferase): odhB.
- (R)-Lipoate => Lipoyl-AMP. ATP + (R)-Lipoate <=> Diphosphate + Lipoyl-AMP (R07770, EC 6.3.1.20). Catalysed by lipoate---protein ligase: BP1297.
- Octanoic acid => [Lipoyl-carrier protein E2]-N6-octanoyl-L-lysine. ATP + Octanoic acid + Lipoyl-carrier protein E2 <=> [Lipoyl-carrier protein E2]-N6-octanoyl-L-lysine + AMP + Diphosphate (R12429, EC 6.3.1.20). Catalysed by lipoate---protein ligase: BP1297.
- (R)-Lipoate => Lipoylprotein. ATP + (R)-Lipoate + Glycine cleavage system H <=> Lipoylprotein + AMP + Diphosphate (R12433, EC 6.3.1.20). Catalysed by lipoate---protein ligase: BP1297.
- Dihydrolipoate => Dihydrolipoyl-AMP. ATP + Dihydrolipoate <=> Dihydrolipoyl-AMP + Diphosphate (R12434). Catalysed by lipoate---protein ligase: BP1297.
- (R)-Lipoate => Enzyme N6-(lipoyl)lysine. ATP + (R)-Lipoate + Lipoyl-carrier protein E2 <=> Enzyme N6-(lipoyl)lysine + AMP + Diphosphate (R12449, EC 6.3.1.20). Catalysed by lipoate---protein ligase: BP1297.

## Modules complete in this genome
- Glycine cleavage system (M00621)
- Pyruvate oxidation, pyruvate => acetyl-CoA (M00307)
- Lipoic acid biosynthesis, plants and bacteria, octanoyl-ACP => dihydrolipoyl-E2/H (M00881)
